One subsystem of YL45 (AGStecher/OMM12-Resource), a genome-scale metabolic model of Turicimonas muris: 27 reactions and 9 genes.

reaction | equation | compartment | EC | gene rule | PMID
D-Fructose-1,6-bisphosphate 1-phosphohydrolase | H2O + D-fructose-1,6-bisphosphate => Phosphate + D-fructose-6-phosphate | cytosol | 3.1.3.11 | QQQ97471_1 | -
D-Fructose 6-phosphate:D-glyceraldehyde-3-phosphate glycolaldehyde transferase | D-fructose-6-phosphate + Glyceraldehyde3-phosphate <=> D-Xylulose5-phosphate + D-Erythrose4-phosphate | cytosol | 2.2.1.1 | QQQ97978_1 | -
D-Xylulose-5-phosphate:formaldehyde glycolaldehydetransferase | D-Xylulose5-phosphate + Formaldehyde => Glycerone + Glyceraldehyde3-phosphate | cytosol | 2.2.1.3 | QQQ97978_1 | -
D-glyceraldehyde-3-phosphate aldose-ketose-isomerase | Glyceraldehyde3-phosphate <=> Glycerone-phosphate | cytosol | 5.3.1.1 | QQQ96803_1 | -
D-fructose-1,6-bisphosphate D-glyceraldehyde-3-phosphate-lyase (glycerone-phosphate-forming) | D-fructose-1,6-bisphosphate <=> Glycerone-phosphate + Glyceraldehyde3-phosphate | cytosol | 4.1.2.13, 4.1.2.7 | QQQ96304_1 | -
Sedoheptulose 1,7-bisphosphate D-glyceraldehyde-3-phosphate-lyase | Sedoheptulose 1,7-bisphosphate <=> Glycerone-phosphate + D-Erythrose4-phosphate | cytosol | 4.1.2.13, 4.1.2.7 | QQQ96304_1 | -
D-Fructose 1-phosphate D-glyceraldehyde-3-phosphate-lyase | D-fructose-1-phosphate <=> Glycerone-phosphate + D-Glyceraldehyde | cytosol | 4.1.2.13, 4.1.2.7 | QQQ96304_1 | -
beta-D-fructose-1,6-bisphosphate D-glyceraldehyde-3-phosphate-lyase (glycerone-phosphate-forming) | 1,6-di-O-phosphonato-beta-D-fructofuranose <=> Glycerone-phosphate + Glyceraldehyde3-phosphate | cytosol | 4.1.2.13, 4.1.2.7 | QQQ96304_1 | -
D-Glyceraldehyde-3-phosphate:NAD+ oxidoreductase(phosphorylating) | Phosphate + NAD + Glyceraldehyde3-phosphate <=> H+ + NADH + 1,3-Bisphospho-D-glycerate | cytosol | 1.2.1.12 | QQQ97441_1 | -
ATP:3-phospho-D-glycerate 1-phosphotransferase | ATP + 3-Phosphoglycerate <=> ADP + 1,3-Bisphospho-D-glycerate | cytosol | 2.7.2.3 | QQQ97440_1 | -
Sedoheptulose-7-phosphate:D-glyceraldehyde-3-phosphate glycolaldehyde transferase | Glyceraldehyde3-phosphate + Sedoheptulose7-phosphate <=> ribose-5-phosphate + D-Xylulose5-phosphate | cytosol | 2.2.1.1 | QQQ97978_1 | -
D-ribose-5-phosphate aldose-ketose-isomerase | ribose-5-phosphate <=> D-Ribulose5-phosphate | cytosol | 5.3.1.6 | QQQ97097_1 | -
D-Ribulose-5-phosphate 3-epimerase | D-Ribulose5-phosphate <=> D-Xylulose5-phosphate | cytosol | 5.1.3.1 | QQQ97582_1 | -
D-xylulose-5-phosphate:thiamin diphosphate glycolaldehydetransferase | TPP + D-Xylulose5-phosphate <=> Glyceraldehyde3-phosphate + 2-(1,2-Dihydroxyethyl)-TPP | cytosol | 2.2.1.1 | QQQ97978_1 | -
sedoheptulose-7-phosphate:D-glyceraldehyde-3-phosphate glyceronetransferase | Glyceraldehyde3-phosphate + Sedoheptulose7-phosphate <=> D-fructose-6-phosphate + D-Erythrose4-phosphate | cytosol | 2.2.1.2 | QQQ97330_1 | -
beta-D-Fructose 6-phosphate:D-glyceraldehyde-3-phosphate glycolaldehyde transferase | Glyceraldehyde3-phosphate + 6-O-phosphonato-beta-D-fructofuranose <=> D-Xylulose5-phosphate + D-Erythrose4-phosphate | cytosol | 2.2.1.1 | QQQ97978_1 | -
Sedoheptulose-7-phosphate:D-glyceraldehyde-3-phosphate glycolaldehyde transferase | Glyceraldehyde3-phosphate + Sedoheptulose7-phosphate <=> D-Xylulose5-phosphate + alpha-D-Ribose 5-phosphate | cytosol | 2.2.1.1 | QQQ97978_1 | -
D-ribose-5-phosphate aldose-ketose-isomerase | alpha-D-Ribose 5-phosphate <=> D-Ribulose5-phosphate | cytosol | 5.3.1.6 | QQQ97097_1 | -
sedoheptulose-7-phosphate:D-glyceraldehyde-3-phosphate glycolaldehydetransferase | Aminofructose 6-phosphate + alpha-D-Ribose 5-phosphate <=> Sedoheptulose7-phosphate + Iminoerythrose 4-phosphate | cytosol | 2.2.1.1 | QQQ97978_1 | -
sedoheptulose-7-phosphate:D-glyceraldehyde-3-phosphate glycolaldehydetransferase | ribose-5-phosphate + Aminofructose 6-phosphate <=> Sedoheptulose7-phosphate + Iminoerythrose 4-phosphate | cytosol | 2.2.1.1 | QQQ97978_1 | -
D-Sedoheptulose-7-phosphate:thiamin diphosphate glycolaldehydetransferase | TPP + Sedoheptulose7-phosphate <=> ribose-5-phosphate + 2-(1,2-Dihydroxyethyl)-TPP | cytosol | 2.2.1.1 | QQQ97978_1 | -
alpha,beta-Dihydroxyethyl-TPP:formaldehyde glycolaldehydetransferase | Formaldehyde + 2-(1,2-Dihydroxyethyl)-TPP => TPP + Glycerone | cytosol | 2.2.1.3 | QQQ97978_1 | -
D-Sedoheptulose-7-phosphate:thiamin diphosphate glycolaldehydetransferase | TPP + Sedoheptulose7-phosphate <=> 2-(1,2-Dihydroxyethyl)-TPP + alpha-D-Ribose 5-phosphate | cytosol | 2.2.1.1 | QQQ97978_1 | -
ATP:glycerone phosphotransferase | ATP + Glycerone => H+ + ADP + Glycerone-phosphate | cytosol | 2.7.1.29 | - | -
beta-D-Fructose 1,6-bisphosphate 1-phosphohydrolase | H2O + 1,6-di-O-phosphonato-beta-D-fructofuranose => Phosphate + 6-O-phosphonato-beta-D-fructofuranose | cytosol | 3.1.3.11 | QQQ97471_1 | -
Fructose-bisphosphatase | H2O + 1,6-di-O-phosphonato-beta-D-fructofuranose => Phosphate + D-fructose-6-phosphate | cytosol | 3.1.3.11 | QQQ97471_1 | -
Ribulose Phosphate 3 Epimerase | L-ribulose-5-phosphate <=> L-Xylulose 5-phosphate | cytosol | 5.1.3.1 | QQQ97582_1 | -

Subsystem: formaldehyde assimilation III (dihydroxyacetone cycle)